Pathway: Metabolic pathways - Kribbella sp. CA-293567 (part 1 of 5)
KEGG pathway kri01100
Organism: Kribbella sp. CA-293567 (Prokaryotes > Bacteria > Actinomycetota > Kribbella)
Derived from the reference map by orthology, which does not show that the pathway is active here.
Only part of this genome's gene assignments is listed here.
Class: Pathway map

beta-Oxidation (module M00087, complete in this genome)
(1) Palmitoyl-CoA <=> trans-Hexadec-2-enoyl-CoA. Palmitoyl-CoA + FAD <=> trans-Hexadec-2-enoyl-CoA + FADH2 (R01279, EC 1.3.8.7). Catalysed by acyl-CoA dehydrogenase: OX958_00900, OX958_14050.
(2) trans-Hexadec-2-enoyl-CoA <=> (S)-3-Hydroxyhexadecanoyl-CoA. (S)-3-Hydroxyhexadecanoyl-CoA <=> trans-Hexadec-2-enoyl-CoA + H2O (R04738, EC 4.2.1.17). Catalysed by enoyl-CoA hydratase: OX958_12070, OX958_14405.
(3) (S)-3-Hydroxyhexadecanoyl-CoA <=> 3-Oxopalmitoyl-CoA. Reaction R04737.
(4) 3-Oxopalmitoyl-CoA <=> Tetradecanoyl-CoA + Acetyl-CoA. Reaction R03991.
(5) Tetradecanoyl-CoA <=> trans-Tetradec-2-enoyl-CoA. Tetradecanoyl-CoA + FAD <=> trans-Tetradec-2-enoyl-CoA + FADH2 (R03990, EC 1.3.8.7). Catalysed by acyl-CoA dehydrogenase: OX958_00900, OX958_14050.
(6) trans-Tetradec-2-enoyl-CoA <=> (S)-3-Hydroxytetradecanoyl-CoA. (S)-3-Hydroxytetradecanoyl-CoA <=> trans-Tetradec-2-enoyl-CoA + H2O (R04740, EC 4.2.1.17). Catalysed by enoyl-CoA hydratase: OX958_12070, OX958_14405.
(7) (S)-3-Hydroxytetradecanoyl-CoA <=> 3-Oxotetradecanoyl-CoA. Reaction R04739.
(8) 3-Oxotetradecanoyl-CoA <=> Lauroyl-CoA + Acetyl-CoA. Reaction R03858.
(9) Lauroyl-CoA <=> 2-trans-Dodecenoyl-CoA. Lauroyl-CoA + FAD <=> 2-trans-Dodecenoyl-CoA + FADH2 (R03857, EC 1.3.8.7). Catalysed by acyl-CoA dehydrogenase: OX958_00900, OX958_14050.
(10) 2-trans-Dodecenoyl-CoA <=> (S)-3-Hydroxydodecanoyl-CoA. (S)-3-Hydroxydodecanoyl-CoA <=> 2-trans-Dodecenoyl-CoA + H2O (R04170, EC 4.2.1.17). Catalysed by enoyl-CoA hydratase: OX958_12070, OX958_14405.
(11) (S)-3-Hydroxydodecanoyl-CoA <=> 3-Oxododecanoyl-CoA. Reaction R04741.
(12) 3-Oxododecanoyl-CoA <=> Decanoyl-CoA + Acetyl-CoA. Reaction R04742.
(13) Decanoyl-CoA <=> trans-Dec-2-enoyl-CoA. Decanoyl-CoA + FAD <=> trans-Dec-2-enoyl-CoA + FADH2 (R04754, EC 1.3.8.7). Catalysed by acyl-CoA dehydrogenase: OX958_00900, OX958_14050.
(14) trans-Dec-2-enoyl-CoA <=> (S)-Hydroxydecanoyl-CoA. (S)-Hydroxydecanoyl-CoA <=> trans-Dec-2-enoyl-CoA + H2O (R04744, EC 4.2.1.17). Catalysed by enoyl-CoA hydratase: OX958_12070, OX958_14405.
(15) (S)-Hydroxydecanoyl-CoA <=> 3-Oxodecanoyl-CoA. Reaction R04743.
(16) 3-Oxodecanoyl-CoA <=> Octanoyl-CoA + Acetyl-CoA. Reaction R03778.
(17) Octanoyl-CoA <=> trans-Oct-2-enoyl-CoA. Octanoyl-CoA + FAD <=> trans-Oct-2-enoyl-CoA + FADH2 (R03777, EC 1.3.8.7). Catalysed by acyl-CoA dehydrogenase: OX958_00900, OX958_14050.
(18) trans-Oct-2-enoyl-CoA <=> (S)-3-Hydroxyoctanoyl-CoA. (S)-3-Hydroxyoctanoyl-CoA <=> trans-Oct-2-enoyl-CoA + H2O (R04746, EC 4.2.1.17). Catalysed by enoyl-CoA hydratase: OX958_12070, OX958_14405.
(19) (S)-3-Hydroxyoctanoyl-CoA <=> 3-Oxooctanoyl-CoA. Reaction R04745.
(20) 3-Oxooctanoyl-CoA <=> Hexanoyl-CoA + Acetyl-CoA. Reaction R04747.
(21) Hexanoyl-CoA <=> trans-Hex-2-enoyl-CoA. Hexanoyl-CoA + FAD <=> trans-Hex-2-enoyl-CoA + FADH2 (R04751, EC 1.3.8.7). Catalysed by acyl-CoA dehydrogenase: OX958_00900, OX958_14050.
(22) trans-Hex-2-enoyl-CoA <=> (S)-Hydroxyhexanoyl-CoA. (S)-Hydroxyhexanoyl-CoA <=> trans-Hex-2-enoyl-CoA + H2O (R04749, EC 4.2.1.17). Catalysed by enoyl-CoA hydratase: OX958_12070, OX958_14405.
(23) (S)-Hydroxyhexanoyl-CoA <=> 3-Oxohexanoyl-CoA. Reaction R04748.
(24) 3-Oxohexanoyl-CoA <=> Butanoyl-CoA + Acetyl-CoA. Reaction R01177.
(25) Butanoyl-CoA <=> Crotonoyl-CoA. Butanoyl-CoA + FAD <=> FADH2 + Crotonoyl-CoA (R01175, EC 1.3.8.7). Catalysed by acyl-CoA dehydrogenase: OX958_00900, OX958_14050.
(26) Crotonoyl-CoA <=> (S)-3-Hydroxybutanoyl-CoA. (S)-3-Hydroxybutanoyl-CoA <=> Crotonoyl-CoA + H2O (R03026, EC 4.2.1.17). Catalysed by enoyl-CoA hydratase: OX958_12070, OX958_14405.
(27) (S)-3-Hydroxybutanoyl-CoA <=> Acetoacetyl-CoA. Reaction R01975.
(28) Acetoacetyl-CoA <=> Acetyl-CoA. Reaction R00238.

De novo purine biosynthesis, PRPP + glutamine => IMP (module M00048, complete in this genome)
(1) 5-Phospho-alpha-D-ribose 1-diphosphate + L-Glutamine <=> 5-Phosphoribosylamine. 5-Phosphoribosylamine + Diphosphate + L-Glutamate <=> L-Glutamine + 5-Phospho-alpha-D-ribose 1-diphosphate + H2O (R01072, EC 2.4.2.14). Catalysed by amidophosphoribosyltransferase: purF (OX958_33470).
(2) 5-Phosphoribosylamine <=> 5'-Phosphoribosylglycinamide. ATP + 5-Phosphoribosylamine + Glycine <=> ADP + Orthophosphate + 5'-Phosphoribosylglycinamide (R04144, EC 6.3.4.13). Catalysed by phosphoribosylamine---glycine ligase: purD (OX958_03710).
(3) 5'-Phosphoribosylglycinamide <=> 5'-Phosphoribosyl-N-formylglycinamide. 10-Formyltetrahydrofolate + 5'-Phosphoribosylglycinamide <=> Tetrahydrofolate + 5'-Phosphoribosyl-N-formylglycinamide (R04325, EC 2.1.2.2). Catalysed by phosphoribosylglycinamide formyltransferase 1: purN (OX958_30140).
(4) 5'-Phosphoribosyl-N-formylglycinamide <=> 2-(Formamido)-N1-(5'-phosphoribosyl)acetamidine. ATP + 5'-Phosphoribosyl-N-formylglycinamide + L-Glutamine + H2O <=> ADP + Orthophosphate + 2-(Formamido)-N1-(5'-phosphoribosyl)acetamidine + L-Glutamate (R04463, EC 6.3.5.3). Catalysed by phosphoribosylformylglycinamidine synthase subunit PurS: purS (OX958_03775); phosphoribosylformylglycinamidine synthase subunit PurQ / glutaminase: purQ (OX958_03780); phosphoribosylformylglycinamidine synthase subunit PurL: purL (OX958_03790).
(5) 2-(Formamido)-N1-(5'-phosphoribosyl)acetamidine <=> Aminoimidazole ribotide. ATP + 2-(Formamido)-N1-(5'-phosphoribosyl)acetamidine <=> ADP + Orthophosphate + Aminoimidazole ribotide (R04208, EC 6.3.3.1). Catalysed by phosphoribosylformylglycinamidine cyclo-ligase: purM (OX958_33465).
(6) Aminoimidazole ribotide <=> 5-Carboxyamino-1-(5-phospho-D-ribosyl)imidazole. Reaction R07404.
(7) 5-Carboxyamino-1-(5-phospho-D-ribosyl)imidazole <=> 1-(5-Phospho-D-ribosyl)-5-amino-4-imidazolecarboxylate (R07405, EC 5.4.99.18). Catalysed by 5-(carboxyamino)imidazole ribonucleotide mutase: purE (OX958_29240).
(8) 1-(5-Phospho-D-ribosyl)-5-amino-4-imidazolecarboxylate <=> 1-(5'-Phosphoribosyl)-5-amino-4-(N-succinocarboxamide)-imidazole. ATP + 1-(5-Phospho-D-ribosyl)-5-amino-4-imidazolecarboxylate + L-Aspartate <=> ADP + Orthophosphate + 1-(5'-Phosphoribosyl)-5-amino-4-(N-succinocarboxamide)-imidazole (R04591, EC 6.3.2.6). Catalysed by phosphoribosylaminoimidazole-succinocarboxamide synthase: OX958_03755.
(9) 1-(5'-Phosphoribosyl)-5-amino-4-(N-succinocarboxamide)-imidazole <=> 1-(5'-Phosphoribosyl)-5-amino-4-imidazolecarboxamide. 1-(5'-Phosphoribosyl)-5-amino-4-(N-succinocarboxamide)-imidazole <=> Fumarate + 1-(5'-Phosphoribosyl)-5-amino-4-imidazolecarboxamide (R04559, EC 4.3.2.2). Catalysed by adenylosuccinate lyase: purB (OX958_03715), purB (OX958_31375).
(10) 1-(5'-Phosphoribosyl)-5-amino-4-imidazolecarboxamide <=> 1-(5'-Phosphoribosyl)-5-formamido-4-imidazolecarboxamide. 10-Formyltetrahydrofolate + 1-(5'-Phosphoribosyl)-5-amino-4-imidazolecarboxamide <=> Tetrahydrofolate + 1-(5'-Phosphoribosyl)-5-formamido-4-imidazolecarboxamide (R04560, EC 2.1.2.3). Catalysed by phosphoribosylaminoimidazolecarboxamide formyltransferase / IMP cyclohydrolase: OX958_12300.
(11) 1-(5'-Phosphoribosyl)-5-formamido-4-imidazolecarboxamide <=> IMP. IMP + H2O <=> 1-(5'-Phosphoribosyl)-5-formamido-4-imidazolecarboxamide (R01127, EC 3.5.4.10). Catalysed by phosphoribosylaminoimidazolecarboxamide formyltransferase / IMP cyclohydrolase: OX958_12300.

Histidine biosynthesis, PRPP => histidine (module M00026, complete in this genome)
(1) 5-Phospho-alpha-D-ribose 1-diphosphate <=> 1-(5-Phospho-D-ribosyl)-ATP. 1-(5-Phospho-D-ribosyl)-ATP + Diphosphate <=> ATP + 5-Phospho-alpha-D-ribose 1-diphosphate (R01071, EC 2.4.2.17). Catalysed by ATP phosphoribosyltransferase: hisG (OX958_10880).
(2) 1-(5-Phospho-D-ribosyl)-ATP <=> Phosphoribosyl-AMP. Reaction R04035.
(3) Phosphoribosyl-AMP <=> 5-(5-Phospho-D-ribosylaminoformimino)-1-(5-phosphoribosyl)-imidazole-4-carboxamide. Phosphoribosyl-AMP + H2O <=> 5-(5-Phospho-D-ribosylaminoformimino)-1-(5-phosphoribosyl)-imidazole-4-carboxamide (R04037, EC 3.5.4.19). Catalysed by phosphoribosyl-AMP cyclohydrolase: hisI (OX958_20770).
(4) 5-(5-Phospho-D-ribosylaminoformimino)-1-(5-phosphoribosyl)-imidazole-4-carboxamide <=> N-(5'-Phospho-D-1'-ribulosylformimino)-5-amino-1-(5''-phospho-D-ribosyl)-4-imidazolecarboxamide (R04640, EC 5.3.1.16). Catalysed by phosphoribosyl isomerase A: priA (OX958_20920).
(5) N-(5'-Phospho-D-1'-ribulosylformimino)-5-amino-1-(5''-phospho-D-ribosyl)-4-imidazolecarboxamide <=> D-erythro-1-(Imidazol-4-yl)glycerol 3-phosphate. N-(5'-Phospho-D-1'-ribulosylformimino)-5-amino-1-(5''-phospho-D-ribosyl)-4-imidazolecarboxamide + L-Glutamine <=> D-erythro-1-(Imidazol-4-yl)glycerol 3-phosphate + 1-(5'-Phosphoribosyl)-5-amino-4-imidazolecarboxamide + L-Glutamate (R04558, EC 4.3.2.10). Catalysed by imidazole glycerol-phosphate synthase subunit HisF: hisF (OX958_20875); imidazole glycerol-phosphate synthase subunit HisH: hisH (OX958_21480).
(6) D-erythro-1-(Imidazol-4-yl)glycerol 3-phosphate <=> 3-(Imidazol-4-yl)-2-oxopropyl phosphate. D-erythro-1-(Imidazol-4-yl)glycerol 3-phosphate <=> 3-(Imidazol-4-yl)-2-oxopropyl phosphate + H2O (R03457, EC 4.2.1.19). Catalysed by imidazoleglycerol-phosphate dehydratase: hisB (OX958_21485).
(7) 3-(Imidazol-4-yl)-2-oxopropyl phosphate <=> L-Histidinol phosphate. L-Histidinol phosphate + 2-Oxoglutarate <=> 3-(Imidazol-4-yl)-2-oxopropyl phosphate + L-Glutamate (R03243, EC 2.6.1.9). Catalysed by histidinol-phosphate aminotransferase: hisC (OX958_02685), OX958_21490.
(8) L-Histidinol phosphate <=> L-Histidinol. L-Histidinol phosphate + H2O <=> L-Histidinol + Orthophosphate (R03013, EC 3.1.3.15). Catalysed by histidinol-phosphatase: hisN (OX958_10395).
(9) L-Histidinol <=> L-Histidinal. L-Histidinol + NAD+ <=> L-Histidinal + NADH + H+ (R03012, EC 1.1.1.23). Catalysed by histidinol dehydrogenase: hisD (OX958_21495).
(10) L-Histidinal <=> L-Histidine. L-Histidinal + H2O + NAD+ <=> L-Histidine + NADH + H+ (R01163, EC 1.1.1.23). Catalysed by histidinol dehydrogenase: hisD.

Lysine biosynthesis, succinyl-DAP pathway, aspartate => lysine (module M00016, complete in this genome)
(1) L-Aspartate <=> 4-Phospho-L-aspartate. Reaction R00480.
(2) 4-Phospho-L-aspartate <=> L-Aspartate 4-semialdehyde. L-Aspartate 4-semialdehyde + Orthophosphate + NADP+ <=> 4-Phospho-L-aspartate + NADPH + H+ (R02291, EC 1.2.1.11). Catalysed by aspartate-semialdehyde dehydrogenase: OX958_24690.
(3) L-Aspartate 4-semialdehyde <=> (2S,4S)-4-Hydroxy-2,3,4,5-tetrahydrodipicolinate. Reaction R10147.
(4) (2S,4S)-4-Hydroxy-2,3,4,5-tetrahydrodipicolinate <=> 2,3,4,5-Tetrahydrodipicolinate. 2,3,4,5-Tetrahydrodipicolinate + NAD+ + H2O <=> (2S,4S)-4-Hydroxy-2,3,4,5-tetrahydrodipicolinate + NADH + H+ (R04198, EC 1.17.1.8). Catalysed by 4-hydroxy-tetrahydrodipicolinate reductase: dapB (OX958_16950), dapB (OX958_21275). Alternatively: 2,3,4,5-Tetrahydrodipicolinate + NADP+ + H2O <=> (2S,4S)-4-Hydroxy-2,3,4,5-tetrahydrodipicolinate + NADPH + H+ (R04199, EC 1.17.1.8). Catalysed by 4-hydroxy-tetrahydrodipicolinate reductase: dapB.
(5) 2,3,4,5-Tetrahydrodipicolinate <=> N-Succinyl-2-L-amino-6-oxoheptanedioate. Succinyl-CoA + 2,3,4,5-Tetrahydrodipicolinate + H2O <=> CoA + N-Succinyl-2-L-amino-6-oxoheptanedioate (R04365, EC 2.3.1.117). Catalysed by 2,3,4,5-tetrahydropyridine-2,6-dicarboxylate N-succinyltransferase: dapD (OX958_09280).
(6) N-Succinyl-2-L-amino-6-oxoheptanedioate <=> N-Succinyl-LL-2,6-diaminoheptanedioate. Reaction R04475.
(7) N-Succinyl-LL-2,6-diaminoheptanedioate <=> LL-2,6-Diaminoheptanedioate. N-Succinyl-LL-2,6-diaminoheptanedioate + H2O <=> Succinate + LL-2,6-Diaminoheptanedioate (R02734, EC 3.5.1.18). Catalysed by succinyl-diaminopimelate desuccinylase: dapE (OX958_09305).
(8) LL-2,6-Diaminoheptanedioate <=> meso-2,6-Diaminoheptanedioate (R02735, EC 5.1.1.7). Catalysed by diaminopimelate epimerase: dapF (OX958_13325).
(9) meso-2,6-Diaminoheptanedioate <=> L-Lysine. meso-2,6-Diaminoheptanedioate <=> L-Lysine + CO2 (R00451, EC 4.1.1.20). Catalysed by diaminopimelate decarboxylase: OX958_15650.

C5 isoprenoid biosynthesis, non-mevalonate pathway (module M00096, complete in this genome)
(1) D-Glyceraldehyde 3-phosphate + Pyruvate <=> 1-Deoxy-D-xylulose 5-phosphate. Pyruvate + D-Glyceraldehyde 3-phosphate <=> 1-Deoxy-D-xylulose 5-phosphate + CO2 (R05636, EC 2.2.1.7). Catalysed by 1-deoxy-D-xylulose-5-phosphate synthase: dxs (OX958_19825).
(2) 1-Deoxy-D-xylulose 5-phosphate <=> 2-C-Methyl-D-erythritol 4-phosphate. 2-C-Methyl-D-erythritol 4-phosphate + NADP+ <=> 1-Deoxy-D-xylulose 5-phosphate + NADPH + H+ (R05688, EC 1.1.1.267). Catalysed by 1-deoxy-D-xylulose-5-phosphate reductoisomerase: dxr (OX958_21015).
(3) 2-C-Methyl-D-erythritol 4-phosphate <=> 4-(Cytidine 5'-diphospho)-2-C-methyl-D-erythritol. 2-C-Methyl-D-erythritol 4-phosphate + CTP <=> 4-(Cytidine 5'-diphospho)-2-C-methyl-D-erythritol + Diphosphate (R05633, EC 2.7.7.60). Catalysed by 2-C-methyl-D-erythritol 4-phosphate cytidylyltransferase: ispD (OX958_31895).
(4) 4-(Cytidine 5'-diphospho)-2-C-methyl-D-erythritol <=> 2-Phospho-4-(cytidine 5'-diphospho)-2-C-methyl-D-erythritol. Reaction R05634.
(5) 2-Phospho-4-(cytidine 5'-diphospho)-2-C-methyl-D-erythritol <=> 2-C-Methyl-D-erythritol 2,4-cyclodiphosphate. 2-Phospho-4-(cytidine 5'-diphospho)-2-C-methyl-D-erythritol <=> 2-C-Methyl-D-erythritol 2,4-cyclodiphosphate + CMP (R05637, EC 4.6.1.12). Catalysed by 2-C-methyl-D-erythritol 2,4-cyclodiphosphate synthase: ispF (OX958_31890).
(6) 2-C-Methyl-D-erythritol 2,4-cyclodiphosphate <=> 1-Hydroxy-2-methyl-2-butenyl 4-diphosphate. 2-C-Methyl-D-erythritol 2,4-cyclodiphosphate + 2 Reduced ferredoxin <=> 1-Hydroxy-2-methyl-2-butenyl 4-diphosphate + H2O + 2 Oxidized ferredoxin (R08689, EC 1.17.7.1). Catalysed by (E)-4-hydroxy-3-methylbut-2-enyl-diphosphate synthase: ispG (OX958_15315), ispG (OX958_21005). Alternatively: 1-Hydroxy-2-methyl-2-butenyl 4-diphosphate + H2O + Oxidized flavodoxin <=> 2-C-Methyl-D-erythritol 2,4-cyclodiphosphate + Reduced flavodoxin (R10859, EC 1.17.7.3). Catalysed by (E)-4-hydroxy-3-methylbut-2-enyl-diphosphate synthase: ispG.
(7) 1-Hydroxy-2-methyl-2-butenyl 4-diphosphate <=> Isopentenyl diphosphate. Reaction R05884.
(8) Isopentenyl diphosphate <=> Dimethylallyl diphosphate (R01123, EC 5.3.3.2). Catalysed by isopentenyl-diphosphate Delta-isomerase: idi (OX958_26880).

Gluconeogenesis, oxaloacetate => fructose-6P (module M00003, complete in this genome)
(1) Oxaloacetate <=> Phosphoenolpyruvate. GTP + Oxaloacetate <=> GDP + Phosphoenolpyruvate + CO2 (R00431, EC 4.1.1.32). Catalysed by phosphoenolpyruvate carboxykinase (GTP): OX958_00055. Alternatively: ITP + Oxaloacetate <=> IDP + Phosphoenolpyruvate + CO2 (R00726, EC 4.1.1.32). Catalysed by phosphoenolpyruvate carboxykinase (GTP): OX958_00055.
(2) Phosphoenolpyruvate <=> 2-Phospho-D-glycerate. 2-Phospho-D-glycerate <=> Phosphoenolpyruvate + H2O (R00658, EC 4.2.1.11). Catalysed by enolase 1/2/3: eno (OX958_08430).
(3) 2-Phospho-D-glycerate <=> 3-Phospho-D-glycerate. Reaction R01518.
(4) 3-Phospho-D-glycerate <=> 3-Phospho-D-glyceroyl phosphate. Reaction R01512.
(5) 3-Phospho-D-glyceroyl phosphate <=> D-Glyceraldehyde 3-phosphate. D-Glyceraldehyde 3-phosphate + Orthophosphate + NAD+ <=> 3-Phospho-D-glyceroyl phosphate + NADH + H+ (R01061, EC 1.2.1.12). Catalysed by glyceraldehyde 3-phosphate dehydrogenase (phosphorylating): gap (OX958_17430).
(6) D-Glyceraldehyde 3-phosphate <=> Glycerone phosphate (R01015, EC 5.3.1.1). Catalysed by triosephosphate isomerase (TIM): tpiA (OX958_17440).
(7) Glycerone phosphate + D-Glyceraldehyde 3-phosphate <=> D-Fructose 1,6-bisphosphate. Reaction R01068.
(8) D-Fructose 1,6-bisphosphate <=> D-Fructose 6-phosphate. D-Fructose 1,6-bisphosphate + H2O <=> D-Fructose 6-phosphate + Orthophosphate (R00762, EC 3.1.3.11). Catalysed by fructose-1,6-bisphosphatase II: glpX (OX958_08985).

Ornithine biosynthesis, glutamate => ornithine (module M00028, complete in this genome)
(1) L-Glutamate <=> N-Acetyl-L-glutamate. Acetyl-CoA + L-Glutamate <=> CoA + N-Acetyl-L-glutamate (R00259, EC 2.3.1.1). Catalysed by glutamate N-acetyltransferase / amino-acid N-acetyltransferase: argJ (OX958_11060).
(2) N-Acetyl-L-glutamate <=> N-Acetyl-L-glutamate 5-phosphate. ATP + N-Acetyl-L-glutamate <=> ADP + N-Acetyl-L-glutamate 5-phosphate (R02649, EC 2.7.2.8). Catalysed by acetylglutamate kinase: argB (OX958_11065).
(3) N-Acetyl-L-glutamate 5-phosphate <=> N-Acetyl-L-glutamate 5-semialdehyde. N-Acetyl-L-glutamate 5-semialdehyde + Orthophosphate + NADP+ <=> N-Acetyl-L-glutamate 5-phosphate + NADPH + H+ (R03443, EC 1.2.1.38). Catalysed by N-acetyl-gamma-glutamyl-phosphate reductase: argC (OX958_11055).
(4) N-Acetyl-L-glutamate 5-semialdehyde <=> N-Acetylornithine. Reaction R02283.
(5) N-Acetylornithine <=> L-Ornithine. N-Acetylornithine + H2O <=> Acetate + L-Ornithine (R00669, EC 3.5.1.16). Catalysed by acetylornithine deacetylase: OX958_10440. Alternatively: N-Acetylornithine + L-Glutamate <=> L-Ornithine + N-Acetyl-L-glutamate (R02282, EC 2.3.1.35). Catalysed by glutamate N-acetyltransferase / amino-acid N-acetyltransferase: argJ.

Pentose phosphate pathway, oxidative phase, glucose-6P => ribulose-5P (module M00006, complete in this genome)
(1) beta-D-Glucose 6-phosphate <=> D-Glucono-1,5-lactone 6-phosphate. beta-D-Glucose 6-phosphate + NADP+ <=> D-Glucono-1,5-lactone 6-phosphate + NADPH + H+ (R02736, EC 1.1.1.363, 1.1.1.49). Catalysed by glucose-6-phosphate 1-dehydrogenase: zwf (OX958_11435), zwf (OX958_17470). Alternatively: beta-D-Glucose 6-phosphate + NAD+ <=> D-Glucono-1,5-lactone 6-phosphate + NADH + H+ (R10907, EC 1.1.1.363). Catalysed by glucose-6-phosphate 1-dehydrogenase: zwf.
(2) D-Glucono-1,5-lactone 6-phosphate <=> 6-Phospho-D-gluconate. D-Glucono-1,5-lactone 6-phosphate + H2O <=> 6-Phospho-D-gluconate (R02035, EC 3.1.1.31). Catalysed by 6-phosphogluconolactonase: pgl (OX958_17460); 6-phosphogluconolactonase: OX958_23300.
(3) 6-Phospho-D-gluconate <=> D-Ribulose 5-phosphate. 6-Phospho-D-gluconate + NADP+ <=> D-Ribulose 5-phosphate + CO2 + NADPH + H+ (R01528, EC 1.1.1.44). Catalysed by 6-phosphogluconate dehydrogenase: gnd (OX958_01565), gndA (OX958_26900). Alternatively: 6-Phospho-D-gluconate + NAD+ <=> D-Ribulose 5-phosphate + CO2 + NADH + H+ (R10221, EC 1.1.1.343). Catalysed by 6-phosphogluconate dehydrogenase: gnd, gndA.

Biotin biosynthesis, pimeloyl-ACP/CoA => biotin (module M00123, complete in this genome)
(1) Pimeloyl-[acyl-carrier protein] <=> 8-Amino-7-oxononanoate. Pimeloyl-[acyl-carrier protein] + L-Alanine <=> 8-Amino-7-oxononanoate + Acyl-carrier protein + CO2 (R10124, EC 2.3.1.47). Catalysed by 8-amino-7-oxononanoate synthase: OX958_06735.
(2) New starting compound: Pimeloyl-CoA <=> 8-Amino-7-oxononanoate. Pimeloyl-CoA + L-Alanine <=> 8-Amino-7-oxononanoate + CoA + CO2 (R03210, EC 2.3.1.47). Catalysed by 8-amino-7-oxononanoate synthase: OX958_06735.
(3) 8-Amino-7-oxononanoate <=> 7,8-Diaminononanoate. S-Adenosyl-L-methionine + 8-Amino-7-oxononanoate <=> S-Adenosyl-4-methylthio-2-oxobutanoate + 7,8-Diaminononanoate (R03231, EC 2.6.1.62). Catalysed by adenosylmethionine---8-amino-7-oxononanoate aminotransferase: bioA (OX958_06730).
(4) 7,8-Diaminononanoate <=> Dethiobiotin. ATP + 7,8-Diaminononanoate + CO2 <=> ADP + Orthophosphate + Dethiobiotin (R03182, EC 6.3.3.3). Catalysed by dethiobiotin synthetase: bioD (OX958_06740).
(5) Dethiobiotin <=> Biotin. Dethiobiotin + Sulfur donor + 2 S-Adenosyl-L-methionine + 2 e- + 2 H+ <=> Biotin + 2 L-Methionine + 2 5'-Deoxyadenosine (R01078, EC 2.8.1.6). Catalysed by biotin synthase: bioB (OX958_06695).

Ornithine-ammonia cycle (module M00978, complete in this genome)
(1) Ammonia <=> L-Glutamine. ATP + L-Glutamate + Ammonia <=> ADP + Orthophosphate + L-Glutamine (R00253, EC 6.3.1.2). Catalysed by glutamine synthetase: OX958_29910.
(2) L-Glutamine <=> Carbamoyl phosphate. 2 ATP + L-Glutamine + HCO3- + H2O <=> 2 ADP + Orthophosphate + L-Glutamate + Carbamoyl phosphate (R00575, EC 6.3.5.5). Catalysed by carbamoyl-phosphate synthase large subunit: carB (OX958_14935); carbamoyl-phosphate synthase small subunit: carA (OX958_14930).
(3) Carbamoyl phosphate <=> L-Citrulline. Carbamoyl phosphate + L-Ornithine <=> Orthophosphate + L-Citrulline (R01398, EC 2.1.3.3). Catalysed by ornithine carbamoyltransferase: OX958_15990.
(4) L-Citrulline <=> N-(L-Arginino)succinate. ATP + L-Citrulline + L-Aspartate <=> AMP + Diphosphate + N-(L-Arginino)succinate (R01954, EC 6.3.4.5). Catalysed by argininosuccinate synthase: argG (OX958_30350).
(5) N-(L-Arginino)succinate <=> L-Arginine. N-(L-Arginino)succinate <=> Fumarate + L-Arginine (R01086, EC 4.3.2.1). Catalysed by argininosuccinate lyase: argH (OX958_11085).
(6) L-Arginine <=> CO2 + Ammonia. Reaction R13308.

Citrate cycle, second carbon oxidation, 2-oxoglutarate => oxaloacetate (module M00011, complete in this genome)
(1) 2-Oxoglutarate + Enzyme N6-(lipoyl)lysine => [Dihydrolipoyllysine-residue succinyltransferase] S-succinyldihydrolipoyllysine. 2-Oxoglutarate + Thiamin diphosphate <=> 3-Carboxy-1-hydroxypropyl-ThPP + CO2 (R00621, EC 1.2.4.2). Catalysed by multifunctional 2-oxoglutarate metabolism enzyme: OX958_10625. Then: 3-Carboxy-1-hydroxypropyl-ThPP + Enzyme N6-(lipoyl)lysine <=> [Dihydrolipoyllysine-residue succinyltransferase] S-succinyldihydrolipoyllysine + Thiamin diphosphate (R03316, EC 1.2.4.2). Catalysed by multifunctional 2-oxoglutarate metabolism enzyme: OX958_10625. Alternatively: 2-Oxoglutarate + Enzyme N6-(lipoyl)lysine <=> [Dihydrolipoyllysine-residue succinyltransferase] S-succinyldihydrolipoyllysine + CO2 (R01700, EC 1.2.4.2). Catalysed by multifunctional 2-oxoglutarate metabolism enzyme: OX958_10625.
(2) [Dihydrolipoyllysine-residue succinyltransferase] S-succinyldihydrolipoyllysine => Succinyl-CoA + Enzyme N6-(dihydrolipoyl)lysine. Succinyl-CoA + Enzyme N6-(dihydrolipoyl)lysine <=> CoA + [Dihydrolipoyllysine-residue succinyltransferase] S-succinyldihydrolipoyllysine (R02570, EC 2.3.1.61). Catalysed by multifunctional 2-oxoglutarate metabolism enzyme: OX958_10625.
(3) Enzyme N6-(dihydrolipoyl)lysine <=> Enzyme N6-(lipoyl)lysine. Enzyme N6-(dihydrolipoyl)lysine + NAD+ <=> Enzyme N6-(lipoyl)lysine + NADH + H+ (R07618, EC 1.8.1.4). Catalysed by dihydrolipoyl dehydrogenase: lpdA (OX958_18145), lpdA (OX958_22570).
  Alternative to steps 1-2: 2-Oxoglutarate <=> Succinyl-CoA. 2 Reduced ferredoxin + Succinyl-CoA + CO2 + 2 H+ <=> 2 Oxidized ferredoxin + 2-Oxoglutarate + CoA (R01197, EC 1.2.7.11, 1.2.7.3). Catalysed by 2-oxoglutarate/2-oxoacid ferredoxin oxidoreductase subunit beta: OX958_05575.
(4) Succinyl-CoA <=> Succinate. ATP + Succinate + CoA <=> ADP + Orthophosphate + Succinyl-CoA (R00405, EC 6.2.1.5). Catalysed by succinyl-CoA synthetase alpha subunit: sucD (OX958_25695), sucD (OX958_30155); succinyl-CoA synthetase beta subunit: sucC (OX958_25690), sucC (OX958_30160).
(5) Succinate <=> Fumarate. Quinone + Succinate <=> Hydroquinone + Fumarate (R02164, EC 1.3.5.1). Catalysed by succinate dehydrogenase cytochrome b subunit: sdhC (OX958_29835).
(6) Fumarate <=> (S)-Malate. Reaction R01082.
(7) (S)-Malate <=> Oxaloacetate. Reaction R00342 or R00361.

Pentose phosphate pathway, non-oxidative phase, fructose-6P => ribose-5P (module M00007, complete in this genome)
(1) D-Fructose 6-phosphate + D-Glyceraldehyde 3-phosphate <=> D-Erythrose 4-phosphate + D-Xylulose 5-phosphate (R01067, EC 2.2.1.1). Catalysed by transketolase: tkt (OX958_17485).
(2) D-Erythrose 4-phosphate + D-Fructose 6-phosphate <=> Sedoheptulose 7-phosphate + D-Glyceraldehyde 3-phosphate. Sedoheptulose 7-phosphate + D-Glyceraldehyde 3-phosphate <=> D-Erythrose 4-phosphate + D-Fructose 6-phosphate (R08575, EC 2.2.1.2). Catalysed by transaldolase: tal (OX958_17480).
(3) Sedoheptulose 7-phosphate + D-Glyceraldehyde 3-phosphate <=> D-Ribose 5-phosphate + D-Xylulose 5-phosphate (R01641, EC 2.2.1.1). Catalysed by transketolase: tkt.
(4) D-Xylulose 5-phosphate <=> D-Ribulose 5-phosphate. D-Ribulose 5-phosphate <=> D-Xylulose 5-phosphate (R01529, EC 5.1.3.1). Catalysed by ribulose-phosphate 3-epimerase: rpe (OX958_10795).
(5) D-Ribulose 5-phosphate <=> D-Ribose 5-phosphate. Reaction R01056.

Glycine cleavage system (module M00621, complete in this genome)
(1) Glycine + Lipoylprotein <=> [Protein]-S8-aminomethyldihydrolipoyllysine + CO2 (R03425, EC 1.4.4.2). Catalysed by glycine cleavage system P protein (glycine dehydrogenase): gcvP (OX958_20150).
(2) [Protein]-S8-aminomethyldihydrolipoyllysine + Tetrahydrofolate <=> Dihydrolipoylprotein + 5,10-Methylenetetrahydrofolate + Ammonia (R04125, EC 2.1.2.10). Catalysed by glycine cleavage system T protein (aminomethyltransferase): gcvT (OX958_22530), gcvT (OX958_31305).
(3) Dihydrolipoylprotein <=> Lipoylprotein. Dihydrolipoylprotein + NAD+ <=> Lipoylprotein + NADH + H+ (R03815, EC 1.8.1.4). Catalysed by dihydrolipoyl dehydrogenase: lpdA.
(4) From the substrate of step 2: Glycine + Tetrahydrofolate <=> Ammonia + 5,10-Methylenetetrahydrofolate. Glycine + Tetrahydrofolate + NAD+ <=> 5,10-Methylenetetrahydrofolate + Ammonia + CO2 + NADH + H+ (R01221, EC 1.4.1.27). Catalysed by glycine cleavage system P protein (glycine dehydrogenase): gcvP; dihydrolipoyl dehydrogenase: lpdA; glycine cleavage system T protein (aminomethyltransferase): gcvT; glycine cleavage system H protein: gcvH (OX958_20175), gcvH (OX958_31300), gcvH (OX958_33165).

Galactose degradation, Leloir pathway, galactose => alpha-D-glucose-1P (module M00632, complete in this genome)
(1) D-Galactose <=> alpha-D-Galactose (R10619, EC 5.1.3.3). Catalysed by aldose 1-epimerase: OX958_10890.
(2) alpha-D-Galactose <=> alpha-D-Galactose 1-phosphate. ATP + alpha-D-Galactose <=> ADP + alpha-D-Galactose 1-phosphate (R01092, EC 2.7.1.6). Catalysed by galactokinase: galK (OX958_30000).
(3) alpha-D-Galactose 1-phosphate + UDP-glucose <=> UDP-alpha-D-galactose + D-Glucose 1-phosphate. UDP-glucose + alpha-D-Galactose 1-phosphate <=> D-Glucose 1-phosphate + UDP-alpha-D-galactose (R00955, EC 2.7.7.12). Catalysed by UDPglucose--hexose-1-phosphate uridylyltransferase: galT (OX958_29995).
(4) UDP-alpha-D-galactose <=> UDP-glucose. UDP-glucose <=> UDP-alpha-D-galactose (R00291, EC 5.1.3.2). Catalysed by UDP-glucose 4-epimerase: OX958_01950.

Leucine biosynthesis, 2-oxoisovalerate => 2-oxoisocaproate (module M00432, complete in this genome)
(1) 3-Methyl-2-oxobutanoic acid + Acetyl-CoA <=> alpha-Isopropylmalate. alpha-Isopropylmalate + CoA <=> Acetyl-CoA + 3-Methyl-2-oxobutanoic acid + H2O (R01213, EC 2.3.3.13). Catalysed by 2-isopropylmalate synthase: cimA (OX958_12375), leuA (OX958_24395).
(2) alpha-Isopropylmalate => (2R,3S)-3-Isopropylmalate. alpha-Isopropylmalate <=> 2-Isopropylmaleate + H2O (R03968, EC 4.2.1.33). Catalysed by 3-isopropylmalate/(R)-2-methylmalate dehydratase large subunit: leuC (OX958_12455); 3-isopropylmalate/(R)-2-methylmalate dehydratase small subunit: leuD (OX958_12460). Then: (2R,3S)-3-Isopropylmalate <=> 2-Isopropylmaleate + H2O (R04001, EC 4.2.1.33). Catalysed by 3-isopropylmalate/(R)-2-methylmalate dehydratase large subunit: leuC; 3-isopropylmalate/(R)-2-methylmalate dehydratase small subunit: leuD.
(3) (2R,3S)-3-Isopropylmalate <=> 4-Methyl-2-oxopentanoate. (2R,3S)-3-Isopropylmalate + NAD+ <=> (2S)-2-Isopropyl-3-oxosuccinate + NADH + H+ (R04426, EC 1.1.1.85). Catalysed by 3-isopropylmalate dehydrogenase: OX958_12360. Then: 4-Methyl-2-oxopentanoate + CO2 <=> (2S)-2-Isopropyl-3-oxosuccinate (R01652). Non-enzymatic.

Lipoic acid biosynthesis, plants and bacteria, octanoyl-ACP => dihydrolipoyl-E2/H (module M00881, complete in this genome)
(1) Octanoyl-[acp] <=> [Lipoyl-carrier protein E2]-N6-octanoyl-L-lysine. Octanoyl-[acp] + Lipoyl-carrier protein E2 <=> [Lipoyl-carrier protein E2]-N6-octanoyl-L-lysine + Acyl-carrier protein (R12427, EC 2.3.1.181). Catalysed by lipoyl(octanoyl) transferase: lipB (OX958_22595).
(2) [Lipoyl-carrier protein E2]-N6-octanoyl-L-lysine <=> Enzyme N6-(dihydrolipoyl)lysine. [Lipoyl-carrier protein E2]-N6-octanoyl-L-lysine + [Fe-S] cluster scaffold protein carrying a [4Fe-4S]2+ cluster + 2 S-Adenosyl-L-methionine + 2 Reduced [2Fe-2S] ferredoxin + 8 H+ <=> Enzyme N6-(dihydrolipoyl)lysine + [Fe-S] cluster scaffold protein + 2 Hydrogen sulfide + 4 Fe2+ + 2 L-Methionine + 2 5'-Deoxyadenosine + 2 Oxidized [2Fe-2S] ferredoxin (R12423, EC 2.8.1.8). Catalysed by lipoyl synthase: lipA (OX958_22630), lipA (OX958_31290).
(3) From the substrate of step 1: Octanoyl-[acp] <=> [Glycine cleavage system H]-N6-octanoyl-L-lysine. Octanoyl-[acp] + Glycine cleavage system H <=> [Glycine cleavage system H]-N6-octanoyl-L-lysine + Acyl-carrier protein (R12428, EC 2.3.1.181). Catalysed by lipoyl(octanoyl) transferase: lipB.
(4) [Glycine cleavage system H]-N6-octanoyl-L-lysine <=> Dihydrolipoylprotein. [Glycine cleavage system H]-N6-octanoyl-L-lysine + [Fe-S] cluster scaffold protein carrying a [4Fe-4S]2+ cluster + 2 S-Adenosyl-L-methionine + 2 Reduced [2Fe-2S] ferredoxin + 8 H+ <=> Dihydrolipoylprotein + [Fe-S] cluster scaffold protein + 2 Hydrogen sulfide + 4 Fe2+ + 2 L-Methionine + 2 5'-Deoxyadenosine + 2 Oxidized [2Fe-2S] ferredoxin (R12424, EC 2.8.1.8). Catalysed by lipoyl synthase: lipA.

Pyrimidine deoxyribonucleotide biosynthesis, UDP => dTTP (module M00938, complete in this genome)
(1) UDP <=> dUDP. Reaction R02018.
(2) dUDP <=> dUTP. ATP + dUDP <=> ADP + dUTP (R02331, EC 2.7.4.6). Catalysed by nucleoside-diphosphate kinase: ndk (OX958_25205).
(3) dUTP <=> dUMP. dUTP + H2O <=> dUMP + Diphosphate (R02100, EC 3.6.1.23). Catalysed by dUTP diphosphatase: dut (OX958_19960).
